Riboflavin metabolism in Methylotenera versatilis 301
Subsystem of KBase model GCF_000093025.1, a genome-scale metabolic model of Methylotenera versatilis 301. It holds 9 reactions and 7 genes.
The model file names no subsystems; reactions are grouped by the subsystem or pathway that their identifiers have in BiGG, VMH, KEGG or MetaCyc, so a group may be only a fragment of its pathway.

1. D-ribulose 5-phosphate formate-lyase (L-3,4-dihydroxybutan-2-one 4-phosphate-forming), EC 4.1.99.12
   D-Ribulose5-phosphate -> Formate + H+ + 3-4-dihydroxy-2-butanone4-phosphate  (cytosol)
   Genes: M301_RS07165 and M301_RS13710 and M301_RS03360

2. 5-amino-6-(D-ribitylamino)uracil butanedionetransferase, EC 2.5.1.78
   4--1-D-Ribitylamino-5-aminouracil + 3-4-dihydroxy-2-butanone4-phosphate <-> 2 H2O + Phosphate + H+ + 6-7-Dimethyl-8--1-D-ribityllumazine  (cytosol)
   Genes: M301_RS02620

3. 6,7-Dimethyl-8-(1-D-ribityl)lumazine:6,7-dimethyl-8-(1-D-ribityl)lumazine 2,3-butanediyltransferase, EC 2.5.1.9
   H+ + 2 6-7-Dimethyl-8--1-D-ribityllumazine -> Riboflavin + 4--1-D-Ribitylamino-5-aminouracil  (cytosol)
   Genes: M301_RS03365

4. ATP:riboflavin 5'-phosphotransferase, EC 2.7.1.26
   ATP + Riboflavin <-> ADP + FMN + H+  (cytosol)
   Genes: M301_RS02775

5. ATP:FMN adenylyltransferase, EC 2.7.7.2
   ATP + FMN -> PPi + FAD  (cytosol)
   Genes: M301_RS02775

6. GTP 7,8-8,9-dihydrolase (diphosphate-forming), EC 3.5.4.25
   3 H2O + GTP -> PPi + Formate + 3 H+ + 2,5-Diamino-6-(5'-phosphoribosylamino)-4-pyrimidineone  (cytosol)
   Genes: M301_RS07165 and M301_RS13710 and M301_RS03360

7. 2,5-Diamino-6-hydroxy-4-(5-phosphoribosylamino)-pyrimidine 2-aminohydrolase, EC 3.5.4.26
   H2O + H+ + 2,5-Diamino-6-(5'-phosphoribosylamino)-4-pyrimidineone -> NH3 + 5-Amino-6--5-phosphoribosylaminouracil  (cytosol)
   Genes: M301_RS05530

8. 5-amino-6-(5-phosphoribitylamino)uracil:NADP+ 1'-oxidoreductase, EC 1.1.1.193
   NADP + 5-Amino-6--5-phosphoribitylaminouracil <-> NADPH + H+ + 5-Amino-6--5-phosphoribosylaminouracil  (cytosol)
   Genes: M301_RS05530

9. pyrimidine phosphatase, EC 3.1.3.-, 3.1.3.104
   H2O + 5-Amino-6--5-phosphoribitylaminouracil -> Phosphate + 4--1-D-Ribitylamino-5-aminouracil  (cytosol)